One subsystem of 912594.4 (emmamglass/ProbioticsAndWomensHealth), a genome-scale metabolic model of Mycolicibacterium iranicum: 3 reactions and 13 genes.
The model file names no subsystems; reactions are grouped by the subsystem or pathway that their identifiers have in BiGG, VMH, KEGG or MetaCyc, so a group may be only a fragment of its pathway.
Identifiers like saci:Sinac_5410 are KEGG genes, often of other species, which seem to stand in for this genome's matching genes.

- Sulfatide + H2O <=> Cerebroside + Sulfate + H+ in the cytosol. Sulfatide sulfohydrolase (EC 3.1.6.1, 3.1.6.8), encoded by saci:Sinac_5410 or bcel:BcellWH2_01846 or vir:X953_15095 or bcv:Bcav_0569 or pbs:Plabr_4233 or pvo:PVOR_03948 or plw:D5F53_27840.
- Ceramide + H2O <=> Sphingoid + Fatty acid in the cytosol. N-Acylsphingosine amidohydrolase (EC 3.5.1.23), encoded by nsr:NS506_06579 or nfr:ERS450000_03561.
- LacCer + H2O <=> alpha-D-Galactose + Glucocerebroside in the cytosol. R06099 (EC 3.2.1.23), encoded by myn:MyAD_22655 or mva:Mvan_5030 or mdu:MDUV_51600 or pgm:PGRAT_12305.

Genes: saci:Sinac_5410, bcel:BcellWH2_01846, vir:X953_15095, bcv:Bcav_0569, pbs:Plabr_4233, pvo:PVOR_03948, plw:D5F53_27840, nsr:NS506_06579, nfr:ERS450000_03561, myn:MyAD_22655, mva:Mvan_5030, mdu:MDUV_51600, pgm:PGRAT_12305

Subsystem: Sphingolipid metabolism